One subsystem of 1321940.5 (emmamglass/Bacterial_Pathogens_GENRE_Database), a genome-scale metabolic model of Helicobacter pylori UM066: 4 reactions and 4 genes.
The model file names no subsystems; reactions are grouped by the subsystem or pathway that their identifiers have in BiGG, VMH, KEGG or MetaCyc, so a group may be only a fragment of its pathway.
Gene identifiers with a prefix, such as hpyu:K751_04460, appear to be sequence matches in KEGG and can belong to other species.

reaction | equation | compartment | EC | gene rule | PMID
5-Formyltetrahydrofolate Cyclo-Ligase | 5-Formyltetrahydrofolate + ATP → 5-10-Methenyltetrahydrofolate + ADP + Phosphate | cytosol | 6.3.3.2 | hpyu:K751_04460 | -
Methenyltetrahydrofolate Cyclohydrolase | H+ + 10-Formyltetrahydrofolate ⇌ H2O + 5-10-Methenyltetrahydrofolate | cytosol | 3.5.4.9 | hey:MWE_0941 | -
Methylenetetrahydrofolate Dehydrogenase (Nadp+) | NADPH + 5-10-Methenyltetrahydrofolate ⇌ NADP + 5-10-Methylenetetrahydrofolate | cytosol | 1.5.1.5 | hey:MWE_0941 | -
10-Formyltetrahydrofolate:L-methionyl-tRNA N-formyltransferase | 10-Formyltetrahydrofolate + L-Methionyl-tRNA ⇌ N-Formylmethionyl-tRNA + H+ + Tetrahydrofolate | cytosol | 2.1.2.9 | hpyu:K751_01930 or exm:U719_10860 | -

Subsystem: One carbon pool by folate